KBase model GCF_000183425.1: Valine, leucine and isoleucine biosynthesis
Organism: Marivirga tractuosa DSM 4126
9 reactions and 7 genes.
The model file names no subsystems; reactions are grouped by the subsystem or pathway that their identifiers have in BiGG, VMH, KEGG or MetaCyc, so a group may be only a fragment of its pathway.

1. acetyl-CoA:3-methyl-2-oxobutanoate C-acetyltransferase (thioester-hydrolysing, carboxymethyl-forming) (rxn00902_c0), EC 2.3.3.13, 4.1.3.12
   H2O + Acetyl-CoA + 3-Methyl-2-oxobutanoate → CoA + H+ + 2-Isopropylmalate  (cytosol)
   Genes: FTRAC_RS08230

2. 2-Isopropylmalate hydro-lyase (rxn02789_c0), EC 4.2.1.33
   2-Isopropylmalate ⇌ H2O + 2-Isopropylmaleate  (cytosol)
   Genes: FTRAC_RS08220 or FTRAC_RS08225 or (FTRAC_RS08225 and FTRAC_RS08220)

3. 3-Isopropylmalate hydro-lyase (rxn02811_c0), EC 4.2.1.33
   3-Isopropylmalate ⇌ H2O + 2-Isopropylmaleate  (cytosol)
   Genes: FTRAC_RS08220 or FTRAC_RS08225 or (FTRAC_RS08225 and FTRAC_RS08220)

4. (S)-2-Aceto-2-hydroxybutanoate:NADP+ oxidoreductase (isomerizing) (rxn03436_c0), EC 1.1.1.86, 5.4.99.3
   2-Aceto-2-hydroxybutanoate ⇌ (R)-3-Hydroxy-3-methyl-2-oxopentanoate  (cytosol)
   Genes: FTRAC_RS08190

5. (R)-2,3-Dihydroxy-3-methylpentanoate:NADP+ oxidoreductase (isomerizing) (rxn03435_c0), EC 1.1.1.86
   NADP + 2,3-Dihydroxy-3-methylvalerate ⇌ NADPH + H+ + (R)-3-Hydroxy-3-methyl-2-oxopentanoate  (cytosol)
   Genes: FTRAC_RS08190

6. 3-Isopropylmalate:NAD+ oxidoreductase (rxn03062_c0), EC 1.1.1.85
   NAD + 3-Isopropylmalate ⇌ NADH + H+ + 2-isopropyl-3-oxosuccinate  (cytosol)
   Genes: FTRAC_RS08215

7. L-Isoleucine:NAD+ oxidoreductase(deaminating) (rxn01573_c0), EC 1.4.1.9
   H2O + NAD + L-Isoleucine ⇌ NADH + NH3 + H+ + 3MOP  (cytosol)
   Genes: FTRAC_RS09590

8. (R)-2,3-Dihydroxy-3-methylpentanoate hydro-lyase (rxn03437_c0), EC 4.2.1.9
   2,3-Dihydroxy-3-methylvalerate → H2O + 3MOP  (cytosol)
   Genes: FTRAC_RS08205

9. (R)-2,3-Dihydroxy-3-methylbutanoate:NADP+ oxidoreductase (isomerizing) (rxn03068_c0), EC 1.1.1.86
   NADP + 2,3-Dihydroxy-isovalerate ⇌ NADPH + H+ + 2-Oxo-3-hydroxyisovalerate  (cytosol)
   Genes: FTRAC_RS08190